filtered-Reactions.tbl (DriesClose/Validation-PaRMMoSaHN): coumarin biosynthesis (via 2-coumarate)
Organism: an organism or community that the file does not name
15 reactions and 4 genes.

1. cellobiose glucohydrolase, EC 3.2.1.21
   H2O + CELB → 2 beta-D-Glucose  (cytosol)
   Genes: OCPOBL_15710 or OCPOBL_19785 or OCPOBL_20655 or OCPOBL_24175

2. cellobiose glucohydrolase, EC 3.2.1.21
   H2O + CELB → 2 D-Glucose  (cytosol)
   Genes: OCPOBL_15710 or OCPOBL_19785 or OCPOBL_20655 or OCPOBL_24175

3. beta-glucosidase (methyl-alpha-D-glucoside), EC 3.2.1.21
   H2O + alpha-Methyl-D-glucoside ⇌ D-Glucose + Methanol  (cytosol)
   Genes: OCPOBL_15710 or OCPOBL_19785 or OCPOBL_20655 or OCPOBL_24175

4. beta-glucosidase, EC 3.2.1.21
   H2O + beta-Methylglucoside ⇌ D-Glucose + Methanol  (cytosol)
   Genes: OCPOBL_15710 or OCPOBL_19785 or OCPOBL_20655 or OCPOBL_24175

5. beta-D-Glucosyl-2-coumarinate glucohydrolase, EC 3.2.1.21
   H2O + beta-D-Glucosyl-2-coumarinate → D-Glucose + 2-Coumarinate  (cytosol)
   Genes: OCPOBL_15710 or OCPOBL_19785 or OCPOBL_20655 or OCPOBL_24175

6. D-Glucoside glucohydrolase, EC 3.2.1.21
   H2O + D-Glucoside → D-Glucose + ROH  (cytosol)
   Genes: OCPOBL_15710 or OCPOBL_19785 or OCPOBL_20655 or OCPOBL_24175

7. Cyanoglycoside glucohydrolase, EC 3.2.1.21
   H2O + Cyanoglycoside → D-Glucose + Cyanohydrin  (cytosol)
   Genes: OCPOBL_15710 or OCPOBL_19785 or OCPOBL_20655 or OCPOBL_24175

8. cellobiose glucohydrolase, EC 3.2.1.21
   H2O + beta-Cellobiose → 2 beta-D-Glucose  (cytosol)
   Genes: OCPOBL_15710 or OCPOBL_19785 or OCPOBL_20655 or OCPOBL_24175

9. cellobiose glucohydrolase, EC 3.2.1.21
   H2O + alpha-Cellobiose → 2 ALPHA-D-GLUCOSE  (cytosol)
   Genes: OCPOBL_15710 or OCPOBL_19785 or OCPOBL_20655 or OCPOBL_24175

10. Cyanoglycoside glucohydrolase, EC 3.2.1.21
   H2O + Cyanoglycoside → beta-D-Glucose + Cyanohydrin  (cytosol)
   Genes: OCPOBL_15710 or OCPOBL_19785 or OCPOBL_20655 or OCPOBL_24175

11. Cyanoglycoside glucohydrolase, EC 3.2.1.21
   H2O + Cyanoglycoside → Cyanohydrin + ALPHA-D-GLUCOSE  (cytosol)
   Genes: OCPOBL_15710 or OCPOBL_19785 or OCPOBL_20655 or OCPOBL_24175

12. beta-D-Glucosyl-2-coumarinate glucohydrolase, EC 3.2.1.21
   H2O + beta-D-Glucosyl-2-coumarinate → beta-D-Glucose + 2-Coumarinate  (cytosol)
   Genes: OCPOBL_15710 or OCPOBL_19785 or OCPOBL_20655 or OCPOBL_24175

13. beta-D-Glucosyl-2-coumarinate glucohydrolase, EC 3.2.1.21
   H2O + beta-D-Glucosyl-2-coumarinate → 2-Coumarinate + ALPHA-D-GLUCOSE  (cytosol)
   Genes: OCPOBL_15710 or OCPOBL_19785 or OCPOBL_20655 or OCPOBL_24175

14. 1,4-beta-D-Glucan glucohydrolase, EC 3.2.1.21
   H2O + Cellulose → beta-D-Glucose  (cytosol)
   Genes: OCPOBL_15710 or OCPOBL_19785 or OCPOBL_20655 or OCPOBL_24175

15. Extracellular cellulose degradation, EC 3.2.1.21
   499 H2O + Cellulose-e0 → 500 D-Glucose  (extracellular space)
   Genes: OCPOBL_15710 or OCPOBL_19785 or OCPOBL_20655 or OCPOBL_24175

Genes: OCPOBL_15710, OCPOBL_19785, OCPOBL_20655, OCPOBL_24175